One subsystem of filtered-Reactions.tbl (DriesClose/Validation-PaRMMoSaHN), a genome-scale metabolic model of an organism or community that the file does not name: 6 reactions and 6 genes.

- NH3 + Chorismate -> H2O + H+ + Pyruvate + Anthranilate in the cytosol. chorismate pyruvate-lyase (amino-accepting; anthranilate-forming) (EC 4.1.3.27), encoded by BCPNCO_16130 and BCPNCO_16135.
- PRPP + Anthranilate -> PPi + H+ + N-5-phosphoribosyl-anthranilate in the cytosol. N-(5-Phospho-D-ribosyl)anthranilate:pyrophosphate phosphoribosyl-transferase (EC 2.4.2.18), encoded by BCPNCO_16125.
- L-Glutamine + Chorismate -> H+ + Pyruvate + L-Glutamate + Anthranilate in the cytosol. Chorismate pyruvate-lyase (amino-accepting) (EC 4.1.3.27), encoded by BCPNCO_16130 and BCPNCO_16135.
- H+ + 1-(2-carboxyphenylamino)-1-deoxyribulose 5-phosphate -> H2O + CO2 + Indoleglycerol phosphate in the cytosol. 1-(2-Carboxyphenylamino)-1-deoxy-D-ribulose-5-phosphate carboxy-lyase(cyclizing) (EC 4.1.1.48), encoded by BCPNCO_16120.
- Indoleglycerol phosphate <-> indol + Glyceraldehyde3-phosphate in the cytosol. (1S,2R)-1-C-(indol-3-yl)glycerol 3-phosphate D-glyceraldehyde-3-phosphate-lyase (EC 4.2.1.20), encoded by BCPNCO_16105 and BCPNCO_16110.
- L-Serine + indol -> H2O + L-Tryptophan in the cytosol. L-serine hydro-lyase (adding indole; L-tryptophan-forming) (EC 4.2.1.20), encoded by BCPNCO_16105 and BCPNCO_16110.

Subsystem: L-tryptophan biosynthesis